# Biosynthesis of cofactors - Vollenhovia emeryi
KEGG pathway vem01240
Organism: Vollenhovia emeryi (Eukaryotes > Animals > Insects > Hymenoptera)
Projected from a reference pathway through KEGG orthologs, so not all of it need apply to this organism.
Class: Pathway map

Ubiquinone biosynthesis, eukaryotes, 4-hydroxybenzoate + polyprenyl-PP => ubiquinone (module M00128, complete in this genome)
Step 1: 4-Hydroxybenzoate + all-trans-Polyprenyl diphosphate => 4-Hydroxy-3-polyprenylbenzoate. all-trans-Polyprenyl diphosphate + 4-Hydroxybenzoate <=> 4-Hydroxy-3-polyprenylbenzoate + Diphosphate (R05000, EC 2.5.1.39). Catalysed by 4-hydroxybenzoate polyprenyltransferase: Coq2 (105570485).
Step 2: 4-Hydroxy-3-polyprenylbenzoate => 3,4-Dihydroxy-5-polyprenylbenzoate. 4-Hydroxy-3-polyprenylbenzoate + 2 Reduced [2Fe-2S] ferredoxin + Oxygen + 2 H+ <=> 3,4-Dihydroxy-5-polyprenylbenzoate + 2 Oxidized [2Fe-2S] ferredoxin + H2O (R08770, EC 1.14.15.45). Catalysed by 4-hydroxy-3-polyprenylbenzoate 5-hydroxylase / 2-methoxy-6-polyprenylphenol 4-hydroxylase: Coq6 (105565812).
Step 3: 3,4-Dihydroxy-5-polyprenylbenzoate => 3-Methoxy-4-hydroxy-5-polyprenylbenzoate. Reaction R08771. No gene is listed for this step.
Step 4: 3-Methoxy-4-hydroxy-5-polyprenylbenzoate => 2-Polyprenyl-6-methoxyphenol. 3-Methoxy-4-hydroxy-5-polyprenylbenzoate <=> 2-Polyprenyl-6-methoxyphenol + CO2 (R08772, EC 4.1.1.130). Catalysed by 4-hydroxy-3-methoxy-5-polyprenylbenzoate decarboxylase: 105569002.
Step 5: 2-Polyprenyl-6-methoxyphenol => 2-Methoxy-6-all-trans-polyprenyl-1,4-benzoquinol. 2-Polyprenyl-6-methoxyphenol + 2 Reduced [2Fe-2S] ferredoxin + Oxygen + 2 H+ <=> 2-Methoxy-6-all-trans-polyprenyl-1,4-benzoquinol + 2 Oxidized [2Fe-2S] ferredoxin + H2O (R13426, EC 1.14.15.46). Catalysed by 4-hydroxy-3-polyprenylbenzoate 5-hydroxylase / 2-methoxy-6-polyprenylphenol 4-hydroxylase: Coq6.
Step 6: 2-Methoxy-6-all-trans-polyprenyl-1,4-benzoquinol => 5-Methoxy-2-methyl-3-(all-trans-polyprenyl)benzene-1,4-diol. S-Adenosyl-L-methionine + 2-Methoxy-6-all-trans-polyprenyl-1,4-benzoquinol <=> S-Adenosyl-L-homocysteine + 5-Methoxy-2-methyl-3-(all-trans-polyprenyl)benzene-1,4-diol (R09737, EC 2.1.1.201). Catalysed by 2-methoxy-6-polyprenyl-1,4-benzoquinol methylase: Coq5 (105570277).
Step 7: 5-Methoxy-2-methyl-3-(all-trans-polyprenyl)benzene-1,4-diol => 2-Polyprenyl-3-methyl-6-methoxy-1,4-benzoquinone. Reaction R13456. No gene is listed for this step.
Step 8: 2-Polyprenyl-3-methyl-6-methoxy-1,4-benzoquinone => 2-Polyprenyl-3-methyl-5-hydroxy-6-methoxy-1,4-benzoquinone. 2-Polyprenyl-3-methyl-6-methoxy-1,4-benzoquinone + NADH + Oxygen <=> 2-Polyprenyl-3-methyl-5-hydroxy-6-methoxy-1,4-benzoquinone + NAD+ + H2O (R13408, EC 1.14.13.253). Catalysed by 3-demethoxyubiquinone 3-hydroxylase (NADH): Coq7 (105569359).
Step 9: 2-Polyprenyl-3-methyl-5-hydroxy-6-methoxy-1,4-benzoquinone => Ubiquinone. Reaction R08781. No gene is listed for this step.

Adenine ribonucleotide biosynthesis, IMP => ADP,ATP (module M00049, complete in this genome)
Step 1: IMP => N6-(1,2-Dicarboxyethyl)-AMP. GTP + IMP + L-Aspartate <=> GDP + Orthophosphate + N6-(1,2-Dicarboxyethyl)-AMP (R01135, EC 6.3.4.4). Catalysed by adenylosuccinate synthase: Adss (105557639).
Step 2: N6-(1,2-Dicarboxyethyl)-AMP => AMP. N6-(1,2-Dicarboxyethyl)-AMP <=> Fumarate + AMP (R01083, EC 4.3.2.2). Catalysed by adenylosuccinate lyase: Adsl (105566009).
Step 3: AMP => ADP. ATP + AMP <=> 2 ADP (R00127, EC 2.7.4.3). Catalysed by adenylate kinase: Ak2 (105561009), Ak1 (105566779); adenylate kinase: Ak6 (105563013); adenylate/nucleoside-diphosphate kinase: 105567144. Alternatively: Nucleoside triphosphate + AMP <=> NDP + ADP (R00333, EC 2.7.4.10). Catalysed by nucleoside-triphosphate--adenylate kinase: Ak3 (105567506).
Step 4: ADP => ATP. ATP + NDP <=> ADP + Nucleoside triphosphate (R00331, EC 2.7.4.6). Catalysed by nucleoside-diphosphate kinase: awd (105561282), 105564189, nmdyn-D7 (105564826); adenylate/nucleoside-diphosphate kinase: 105567144.

Pyrimidine ribonucleotide biosynthesis, UMP => UDP/UTP,CDP/CTP (module M00052, complete in this genome)
Step 1: UMP <=> UDP. ATP + UMP <=> ADP + UDP (R00158, EC 2.7.4.14). Catalysed by UMP-CMP kinase: Dak1 (105570484).
Step 2: UDP <=> UTP. ATP + UDP <=> ADP + UTP (R00156, EC 2.7.4.6). Catalysed by nucleoside-diphosphate kinase: awd, 105564189, nmdyn-D7; adenylate/nucleoside-diphosphate kinase: 105567144.
Step 3: UTP => CTP. ATP + UTP + Ammonia <=> ADP + Orthophosphate + CTP (R00571, EC 6.3.4.2). Catalysed by CTP synthase: Ctps (105564853). Alternatively: ATP + UTP + L-Glutamine + H2O <=> ADP + Orthophosphate + CTP + L-Glutamate (R00573, EC 6.3.4.2). Catalysed by CTP synthase: Ctps.
Step 4: CTP <=> CDP. ATP + CDP <=> ADP + CTP (R00570, EC 2.7.4.6). Catalysed by nucleoside-diphosphate kinase: awd, 105564189, nmdyn-D7; adenylate/nucleoside-diphosphate kinase: 105567144.

C1-unit interconversion, eukaryotes (module M00141, complete in this genome)
Step 1: Tetrahydrofolate => 5,10-Methylenetetrahydrofolate. 5,10-Methylenetetrahydrofolate + Glycine + H2O <=> Tetrahydrofolate + L-Serine (R00945, EC 2.1.2.1). Catalysed by glycine hydroxymethyltransferase: Shmt (105565627).
Step 2: 5,10-Methylenetetrahydrofolate <=> 5,10-Methenyltetrahydrofolate. 5,10-Methylenetetrahydrofolate + NADP+ <=> 5,10-Methenyltetrahydrofolate + NADPH (R01220, EC 1.5.1.5). Catalysed by methylenetetrahydrofolate dehydrogenase (NADP+) / methenyltetrahydrofolate cyclohydrolase / formyltetrahydrofolate synthetase: pug (105567713). Alternatively: 5,10-Methylenetetrahydrofolate + NAD+ <=> 5,10-Methenyltetrahydrofolate + NADH (R01218, EC 1.5.1.15). Catalysed by methylenetetrahydrofolate dehydrogenase(NAD+) / 5,10-methenyltetrahydrofolate cyclohydrolase: Nmdmc (105560624).
Step 3: 5,10-Methenyltetrahydrofolate <=> 10-Formyltetrahydrofolate. 5,10-Methenyltetrahydrofolate + H2O <=> 10-Formyltetrahydrofolate + H+ (R01655, EC 3.5.4.9). Catalysed by methylenetetrahydrofolate dehydrogenase (NADP+) / methenyltetrahydrofolate cyclohydrolase / formyltetrahydrofolate synthetase: pug; methylenetetrahydrofolate dehydrogenase(NAD+) / 5,10-methenyltetrahydrofolate cyclohydrolase: Nmdmc.
Step 4: 10-Formyltetrahydrofolate => Tetrahydrofolate. Tetrahydrofolate + Formate + ATP <=> ADP + Orthophosphate + 10-Formyltetrahydrofolate (R00943, EC 6.3.4.3). Catalysed by methylenetetrahydrofolate dehydrogenase (NADP+) / methenyltetrahydrofolate cyclohydrolase / formyltetrahydrofolate synthetase: pug.

Coenzyme A biosynthesis, pantothenate => CoA (module M00120, complete in this genome)
Step 1: Pantothenate => D-4'-Phosphopantothenate. ATP + Pantothenate <=> ADP + D-4'-Phosphopantothenate (R03018, EC 2.7.1.33). Catalysed by type II pantothenate kinase: fbl (105564087).
Step 2: D-4'-Phosphopantothenate => (R)-4'-Phosphopantothenoyl-L-cysteine. ATP + D-4'-Phosphopantothenate + L-Cysteine <=> AMP + Diphosphate + (R)-4'-Phosphopantothenoyl-L-cysteine (R04230, EC 6.3.2.51). Catalysed by phosphopantothenate---cysteine ligase (ATP): Ppcs (105560163).
Step 3: (R)-4'-Phosphopantothenoyl-L-cysteine => Pantetheine 4'-phosphate. (R)-4'-Phosphopantothenoyl-L-cysteine <=> Pantetheine 4'-phosphate + CO2 (R03269, EC 4.1.1.36). Catalysed by phosphopantothenoylcysteine decarboxylase: Ppcdc (105560047).
Step 4: Pantetheine 4'-phosphate => Dephospho-CoA. ATP + Pantetheine 4'-phosphate <=> Diphosphate + Dephospho-CoA (R03035, EC 2.7.7.3). Catalysed by phosphopantetheine adenylyltransferase / dephospho-CoA kinase: Ppat-Dpck (105560034).
Step 5: Dephospho-CoA => CoA. ATP + Dephospho-CoA <=> ADP + CoA (R00130, EC 2.7.1.24). Catalysed by phosphopantetheine adenylyltransferase / dephospho-CoA kinase: Ppat-Dpck.

Molybdenum cofactor biosynthesis, GTP => molybdenum cofactor (module M00880, complete in this genome)
Step 1: GTP => (8S)-3',8-Cyclo-7,8-dihydroguanosine 5'-triphosphate. GTP + S-Adenosyl-L-methionine + Reduced acceptor <=> (8S)-3',8-Cyclo-7,8-dihydroguanosine 5'-triphosphate + 5'-Deoxyadenosine + L-Methionine + Acceptor (R09394, EC 4.1.99.22). Catalysed by GTP 3',8-cyclase / cyclic pyranopterin monophosphate synthase: Mocs1 (105559332).
Step 2: (8S)-3',8-Cyclo-7,8-dihydroguanosine 5'-triphosphate => Precursor Z. (8S)-3',8-Cyclo-7,8-dihydroguanosine 5'-triphosphate + H2O <=> Precursor Z + Diphosphate (R11372, EC 4.6.1.17). Catalysed by GTP 3',8-cyclase / cyclic pyranopterin monophosphate synthase: Mocs1.
Step 3: Precursor Z => Molybdopterin. Precursor Z + 2 Thiocarboxy-[sulfur-carrier protein] <=> Molybdopterin + 2 Sulfur-carrier protein (R09395, EC 2.8.1.12). Catalysed by molybdopterin synthase catalytic subunit: Mocs2B (105557671).
Step 4: Molybdopterin => Adenylated molybdopterin. ATP + Molybdopterin <=> Diphosphate + Adenylated molybdopterin (R09726, EC 2.7.7.75). Catalysed by gephyrin: 105562876, cin (105570230).
Step 5: Adenylated molybdopterin => Molybdoenzyme molybdenum cofactor. Adenylated molybdopterin + Molybdate <=> Molybdoenzyme molybdenum cofactor + AMP + H2O (R09735, EC 2.10.1.1). Catalysed by gephyrin: 105562876, cin.

Lipoic acid biosynthesis, animals and bacteria, octanoyl-ACP => dihydrolipoyl-H => dihydrolipoyl-E2 (module M00883, complete in this genome)
Step 1: Octanoyl-[acp] => [Glycine cleavage system H]-N6-octanoyl-L-lysine. Octanoyl-[acp] + Glycine cleavage system H <=> [Glycine cleavage system H]-N6-octanoyl-L-lysine + Acyl-carrier protein (R12428, EC 2.3.1.181). Catalysed by lipoyl(octanoyl) transferase 2: Lipt2 (105566025).
Step 2: [Glycine cleavage system H]-N6-octanoyl-L-lysine => Dihydrolipoylprotein. [Glycine cleavage system H]-N6-octanoyl-L-lysine + [Fe-S] cluster scaffold protein carrying a [4Fe-4S]2+ cluster + 2 S-Adenosyl-L-methionine + 2 Reduced [2Fe-2S] ferredoxin + 8 H+ <=> Dihydrolipoylprotein + [Fe-S] cluster scaffold protein + 2 Hydrogen sulfide + 4 Fe2+ + 2 L-Methionine + 2 5'-Deoxyadenosine + 2 Oxidized [2Fe-2S] ferredoxin (R12424, EC 2.8.1.8). Catalysed by lipoyl synthase: Las (105555816).
Step 3: Dihydrolipoylprotein => Enzyme N6-(dihydrolipoyl)lysine. Dihydrolipoylprotein + Lipoyl-carrier protein E2 <=> Glycine cleavage system H + Enzyme N6-(dihydrolipoyl)lysine (R12432, EC 2.3.1.204). Catalysed by lipoyltransferase 1: Lipt1 (105562099).

Glutathione biosynthesis, glutamate => glutathione (module M00118, complete in this genome)
Step 1: L-Glutamate => gamma-L-Glutamyl-L-cysteine. ATP + L-Glutamate + L-Cysteine <=> ADP + Orthophosphate + gamma-L-Glutamyl-L-cysteine (R00894, EC 6.3.2.2). Catalysed by glutamate---cysteine ligase catalytic subunit: Gclc (105564295); glutamate---cysteine ligase regulatory subunit: Gclm (105563983).
Step 2: gamma-L-Glutamyl-L-cysteine => Glutathione. ATP + gamma-L-Glutamyl-L-cysteine + Glycine <=> ADP + Orthophosphate + Glutathione (R00497, EC 6.3.2.3). Catalysed by glutathione synthase: 105559847, 105570453.

De novo pyrimidine biosynthesis, glutamine (+ PRPP) => UMP (module M00051, partly present)
Step 1: L-Glutamine => Carbamoyl phosphate. 2 ATP + L-Glutamine + HCO3- + H2O <=> 2 ADP + Orthophosphate + L-Glutamate + Carbamoyl phosphate (R00575, EC 6.3.5.5). Catalysed by carbamoyl-phosphate synthase / aspartate carbamoyltransferase / dihydroorotase: rudimentary (105561045).
Step 2: Carbamoyl phosphate => N-Carbamoyl-L-aspartate. Carbamoyl phosphate + L-Aspartate <=> Orthophosphate + N-Carbamoyl-L-aspartate (R01397, EC 2.1.3.2). Catalysed by carbamoyl-phosphate synthase / aspartate carbamoyltransferase / dihydroorotase: rudimentary.
Step 3: N-Carbamoyl-L-aspartate => (S)-Dihydroorotate. (S)-Dihydroorotate + H2O <=> N-Carbamoyl-L-aspartate (R01993, EC 3.5.2.3). Catalysed by carbamoyl-phosphate synthase / aspartate carbamoyltransferase / dihydroorotase: rudimentary.
Step 4: (S)-Dihydroorotate => Orotate. (S)-Dihydroorotate + Quinone <=> Orotate + Hydroquinone (R01868, EC 1.3.5.2). Catalysed by dihydroorotate dehydrogenase: Dhod (105568037).
Step 5: Orotate + 5-Phospho-alpha-D-ribose 1-diphosphate => Orotidine 5'-phosphate. Orotidine 5'-phosphate + Diphosphate <=> Orotate + 5-Phospho-alpha-D-ribose 1-diphosphate (R01870, EC 2.4.2.10). Catalysed by uridine monophosphate synthetase: r-l (105568427).
Step 6: Orotidine 5'-phosphate => UMP. Orotidine 5'-phosphate <=> UMP + CO2 (R00965, EC 4.1.1.23). Catalysed by uridine monophosphate synthetase: r-l.

Heme biosynthesis, plants and bacteria, glutamate => heme (module M00121, partly present)
Step 1: L-Glutamate => L-Glutamyl-tRNA(Glu). tRNA(Glu) + L-Glutamate + ATP <=> L-Glutamyl-tRNA(Glu) + Diphosphate + AMP (R05578, EC 6.1.1.17). Catalysed by bifunctional glutamyl/prolyl-tRNA synthetase: GluProRS (105570350).
Step 2: L-Glutamyl-tRNA(Glu) => (S)-4-Amino-5-oxopentanoate. Reaction R04109. No gene is listed for this step.
Step 3: (S)-4-Amino-5-oxopentanoate => 5-Aminolevulinate. Reaction R02272. No gene is listed for this step.
Step 4: 5-Aminolevulinate => Porphobilinogen. Reaction R00036. No gene is listed for this step.
Step 5: Porphobilinogen => Hydroxymethylbilane. 4 Porphobilinogen + H2O <=> Hydroxymethylbilane + 4 Ammonia (R00084, EC 2.5.1.61). Catalysed by hydroxymethylbilane synthase: l(3)02640 (105566695).
Step 6: Hydroxymethylbilane => Uroporphyrinogen III. Hydroxymethylbilane <=> Uroporphyrinogen III + H2O (R03165, EC 4.2.1.75). Catalysed by uroporphyrinogen-III synthase: Uros1 (105562213).
Step 7: Uroporphyrinogen III => Coproporphyrinogen III. Uroporphyrinogen III <=> Coproporphyrinogen III + 4 CO2 (R03197, EC 4.1.1.37). Catalysed by uroporphyrinogen decarboxylase: Urod (105562549).
Step 8: Coproporphyrinogen III => Protoporphyrinogen IX. Coproporphyrinogen III + Oxygen <=> Protoporphyrinogen IX + 2 CO2 + 2 H2O (R03220, EC 1.3.3.3). Catalysed by coproporphyrinogen III oxidase: Coprox (105565303).
Step 9: Protoporphyrinogen IX => Protoporphyrin. Protoporphyrinogen IX + 3 Oxygen <=> Protoporphyrin + 3 Hydrogen peroxide (R03222, EC 1.3.3.4). Catalysed by protoporphyrinogen/coproporphyrinogen III oxidase: Ppox (105565132).
Step 10: Protoporphyrin => Heme. Reaction R00310. No gene is listed for this step.

Ascorbate biosynthesis, animals, glucose-1P => ascorbate (module M00129, partly present)
Step 1: D-Glucose 1-phosphate => UDP-glucose. UTP + D-Glucose 1-phosphate <=> Diphosphate + UDP-glucose (R00289, EC 2.7.7.9). Catalysed by UTP--glucose-1-phosphate uridylyltransferase: UGP (105564815).
Step 2: UDP-glucose => UDP-glucuronate. UDP-glucose + H2O + 2 NAD+ <=> UDP-glucuronate + 2 NADH + 2 H+ (R00286, EC 1.1.1.22). Catalysed by UDPglucose 6-dehydrogenase: sgl (105567252).
Step 3: UDP-glucuronate => beta-D-Glucuronoside. UDP-glucuronate + ROH <=> UDP + beta-D-Glucuronoside (R01383, EC 2.4.1.17). Catalysed by glucuronosyltransferase: 105558530, 105559834, 105560821, 105561876, 105565122, 105565838, 105568357, 105569557.
Step 4: beta-D-Glucuronoside => D-Glucuronate. H2O + beta-D-Glucuronoside <=> D-Glucuronate + Alcohol (R01478, EC 3.2.1.31). Catalysed by beta-glucuronidase: 105558894.
Step 5: D-Glucuronate => L-Gulonate. L-Gulonate + NADP+ <=> D-Glucuronate + NADPH + H+ (R01481, EC 1.1.1.2). Catalysed by alcohol dehydrogenase (NADP+): 105557637, 105557640.
Step 6: L-Gulonate => L-Gulono-1,4-lactone. Reaction R02933. No gene is listed for this step.
Step 7: L-Gulono-1,4-lactone => Ascorbate. Reaction R03184 then R00647 or R10053. No gene is listed for this step.

NAD biosynthesis, tryptophan => quinolinate => NAD (module M00912, partly present)
Step 1: L-Tryptophan => L-Formylkynurenine. L-Tryptophan + Oxygen <=> L-Formylkynurenine (R00678, EC 1.13.11.11). Catalysed by tryptophan 2,3-dioxygenase: vermilion (105562132).
Step 2: L-Formylkynurenine => L-Kynurenine. L-Formylkynurenine + H2O <=> Formate + L-Kynurenine (R01959, EC 3.5.1.9). Catalysed by arylformamidase: KFase (105559980).
Step 3: L-Kynurenine => 3-Hydroxy-L-kynurenine. L-Kynurenine + Oxygen + NADPH + H+ <=> 3-Hydroxy-L-kynurenine + NADP+ + H2O (R01960, EC 1.14.13.9). Catalysed by kynurenine 3-monooxygenase: cn (105568164).
Step 4: 3-Hydroxy-L-kynurenine => 3-Hydroxyanthranilate. Reaction R02668. No gene is listed for this step.
Step 5: 3-Hydroxyanthranilate => 2-Amino-3-carboxymuconate semialdehyde. Reaction R02665. No gene is listed for this step.
Step 6: 2-Amino-3-carboxymuconate semialdehyde => Quinolinate. Quinolinate + H2O <=> 2-Amino-3-carboxymuconate semialdehyde (R04293). Non-enzymatic.
Step 7: Quinolinate => Nicotinate D-ribonucleotide. Reaction R03348. No gene is listed for this step.
Step 8: Nicotinate D-ribonucleotide => Deamino-NAD+. ATP + Nicotinate D-ribonucleotide <=> Diphosphate + Deamino-NAD+ (R03005, EC 2.7.7.1, 2.7.7.18). Catalysed by nicotinamide mononucleotide adenylyltransferase: Nmnat (105564180).
Step 9: Deamino-NAD+ => NAD+. ATP + Deamino-NAD+ + L-Glutamine + H2O <=> AMP + Diphosphate + NAD+ + L-Glutamate (R00257, EC 6.3.5.1). Catalysed by NAD+ synthase (glutamine-hydrolysing): Nadsyn (105569584).

Lipoic acid biosynthesis, plants and bacteria, octanoyl-ACP => dihydrolipoyl-E2/H (module M00881, partly present)
Step 1: Octanoyl-[acp] => [Lipoyl-carrier protein E2]-N6-octanoyl-L-lysine. Octanoyl-[acp] + Lipoyl-carrier protein E2 <=> [Lipoyl-carrier protein E2]-N6-octanoyl-L-lysine + Acyl-carrier protein (R12427, EC 2.3.1.181). Catalysed by lipoyltransferase 1: Lipt1.
Step 2: [Lipoyl-carrier protein E2]-N6-octanoyl-L-lysine => Enzyme N6-(dihydrolipoyl)lysine. [Lipoyl-carrier protein E2]-N6-octanoyl-L-lysine + [Fe-S] cluster scaffold protein carrying a [4Fe-4S]2+ cluster + 2 S-Adenosyl-L-methionine + 2 Reduced [2Fe-2S] ferredoxin + 8 H+ <=> Enzyme N6-(dihydrolipoyl)lysine + [Fe-S] cluster scaffold protein + 2 Hydrogen sulfide + 4 Fe2+ + 2 L-Methionine + 2 5'-Deoxyadenosine + 2 Oxidized [2Fe-2S] ferredoxin (R12423, EC 2.8.1.8). Catalysed by lipoyl synthase: Las.
Step 3: From the substrate of step 1: Octanoyl-[acp] => [Glycine cleavage system H]-N6-octanoyl-L-lysine. Reaction R12428 (Lipt2), as in step 1 of module M00883.
Step 4: [Glycine cleavage system H]-N6-octanoyl-L-lysine => Dihydrolipoylprotein. Reaction R12424 (Las), as in step 2 of module M00883.

Further reactions
Malonyl-[acp] methyl ester => 3-Ketoglutaryl-[acp] methyl ester. Malonyl-[acp] methyl ester + Malonyl-[acyl-carrier protein] <=> 3-Ketoglutaryl-[acp] methyl ester + CO2 + Acyl-carrier protein (R10115, EC 2.3.1.179). Catalysed by 3-oxoacyl-[acyl-carrier-protein] synthase II: 105564863.
Glutaryl-[acp] methyl ester => 3-Ketopimeloyl-[acp] methyl ester. Glutaryl-[acp] methyl ester + Malonyl-[acyl-carrier protein] <=> 3-Ketopimeloyl-[acp] methyl ester + CO2 + Acyl-carrier protein (R10119, EC 2.3.1.179). Catalysed by 3-oxoacyl-[acyl-carrier-protein] synthase II: 105564863.
Riboflavin => FMN. ATP + Riboflavin <=> ADP + FMN (R00549, EC 2.7.1.26). Catalysed by riboflavin kinase: Rfk (105570312).
FMN => FAD. ATP + FMN <=> Diphosphate + FAD (R00161, EC 2.7.7.2). Catalysed by FAD synthetase: 105568278.
5-Methoxy-2-methyl-3-(all-trans-polyprenyl)benzene-1,4-diol => 3-Demethylubiquinol. 5-Methoxy-2-methyl-3-(all-trans-polyprenyl)benzene-1,4-diol + Reduced acceptor + Oxygen <=> 3-Demethylubiquinol + Acceptor + H2O (R12067, EC 1.14.99.60). Catalysed by 3-demethoxyubiquinol 3-hydroxylase: Coq7.
Cob(II)yrinate a,c diamide => Adenosyl cobyrinate a,c diamide. 2 ATP + 2 Cob(II)yrinate a,c diamide + [Reduced NADPH---hemoprotein reductase] <=> 2 Triphosphate + 2 Adenosyl cobyrinate a,c diamide + [Oxidized NADPH---hemoprotein reductase] (R12184, EC 2.5.1.17). Catalysed by cob(I)alamin adenosyltransferase: 105562451.
Coproporphyrinogen III => Coproporphyrin III. Coproporphyrinogen III + 3 Oxygen <=> Coproporphyrin III + 3 Hydrogen peroxide (R04178, EC 1.3.3.15). Catalysed by protoporphyrinogen/coproporphyrinogen III oxidase: Ppox.
D-Fructose 6-phosphate => D-Mannose 6-phosphate. D-Mannose 6-phosphate <=> D-Fructose 6-phosphate (R00772, EC 5.3.1.8). Catalysed by mannose-6-phosphate isomerase: Mpi (105556928).
D-Mannose 6-phosphate <=> D-Mannose 1-phosphate (R01818, EC 5.4.2.8). Catalysed by phosphomannomutase: Pmm2 (105566121).
Glycine => 5-Aminolevulinate. Succinyl-CoA + Glycine <=> 5-Aminolevulinate + CoA + CO2 (R00830, EC 2.3.1.37). Catalysed by 5-aminolevulinate synthase: Alas (105568350).
Dihydropteroate => Dihydrofolate. ATP + Dihydropteroate + L-Glutamate <=> ADP + Orthophosphate + Dihydrofolate (R02237, EC 6.3.2.17). Catalysed by folylpolyglutamate synthase: Fpgs1 (105559646).
Dihydrofolate <=> Tetrahydrofolate. Tetrahydrofolate + NAD+ <=> Dihydrofolate + NADH + H+ (R00936, EC 1.5.1.3). Catalysed by dihydrofolate reductase: Dhfr (105561024).
Dihydrofolate <=> Tetrahydrofolate. Tetrahydrofolate + NADP+ <=> Dihydrofolate + NADPH + H+ (R00939, EC 1.5.1.3). Catalysed by dihydrofolate reductase: Dhfr.
2-Oxo-3-hydroxy-4-phosphobutanoate <=> O-Phospho-4-hydroxy-L-threonine. O-Phospho-4-hydroxy-L-threonine + 2-Oxoglutarate <=> 2-Oxo-3-hydroxy-4-phosphobutanoate + L-Glutamate (R05085, EC 2.6.1.52). Catalysed by phosphoserine aminotransferase: 105567282.
Thiamin monophosphate => Thiamine. Thiamin monophosphate + H2O <=> Thiamine + Orthophosphate (R02135, EC 3.1.3.1). Catalysed by alkaline phosphatase: 105568971.
Thiamine => Thiamin diphosphate. ATP + Thiamine <=> AMP + Thiamin diphosphate (R00619, EC 2.7.6.2). Catalysed by thiamine pyrophosphokinase: 105563269.
L-Valine <=> 3-Methyl-2-oxobutanoic acid. L-Valine + 2-Oxoglutarate <=> 3-Methyl-2-oxobutanoic acid + L-Glutamate (R01214, EC 2.6.1.42). Catalysed by branched-chain amino acid aminotransferase: Bcat (105557177).
3-Aminopropanal => beta-Alanine. 3-Aminopropanal + NAD+ + H2O <=> beta-Alanine + NADH + H+ (R00904, EC 1.2.1.3). Catalysed by aldehyde dehydrogenase (NAD+): Aldh (105561177), 105563591.
7,8-Dihydroneopterin 3'-triphosphate => 7,8-Dihydroneopterin. 7,8-Dihydroneopterin 3'-triphosphate + 3 H2O <=> 7,8-Dihydroneopterin + 3 Orthophosphate (R04620, EC 3.1.3.1). Catalysed by alkaline phosphatase: 105568971.
Phylloquinol => Vitamin K1 epoxide. Gla protein + Vitamin K1 epoxide + H2O <=> Gla protein precursor + Phylloquinol + CO2 + Oxygen (R05144, EC 4.1.1.90). Catalysed by vitamin K-dependent gamma-carboxylase: GC (105568543).
Vitamin K1 epoxide => Phylloquinone. Phylloquinone + Oxidized dithiothreitol + H2O <=> Vitamin K1 epoxide + Dithiothreitol (R03511, EC 1.17.4.4). Catalysed by vitamin-K-epoxide reductase (warfarin-sensitive): Vkor (105565949).
Heme => Heme O. Heme + H2O + trans,trans-Farnesyl diphosphate <=> Heme O + Diphosphate (R07411, EC 2.5.1.141). Catalysed by heme o synthase: Cox10 (105557985).
Heme O => Heme A. Heme O + H2O + 2 Acceptor <=> Heme A + 2 Reduced acceptor (R07412, EC 1.17.99.9). Catalysed by heme a synthase: 105564078.
GTP => 7,8-Dihydroneopterin 3'-triphosphate. GTP + H2O <=> 7,8-Dihydroneopterin 3'-triphosphate + Formate (R00424, EC 3.5.4.16). Catalysed by GTP cyclohydrolase IA: Pu (105559308).
7,8-Dihydroneopterin 3'-triphosphate => 6-Pyruvoyltetrahydropterin. 7,8-Dihydroneopterin 3'-triphosphate <=> 6-Pyruvoyltetrahydropterin + Triphosphate (R04286, EC 4.2.3.12). Catalysed by 6-pyruvoyltetrahydropterin/6-carboxytetrahydropterin synthase: purple (105566991).
6-Pyruvoyltetrahydropterin => Tetrahydrobiopterin. Tetrahydrobiopterin + 2 NADP+ <=> 6-Pyruvoyltetrahydropterin + 2 NADPH + 2 H+ (R08208, EC 1.1.1.153). Catalysed by sepiapterin reductase: Sptr (105557588).
Menaquinol => 2,3-Epoxymenaquinone. 2,3-Epoxymenaquinone + Gla protein + H2O <=> Menaquinol + Gla protein precursor + CO2 + Oxygen (R09991, EC 4.1.1.90). Catalysed by vitamin K-dependent gamma-carboxylase: GC.
2,3-Epoxymenaquinone => Menaquinone. 2,3-Epoxymenaquinone + Dithiothreitol <=> Menaquinone + Oxidized dithiothreitol + H2O (R09992, EC 1.17.4.4). Catalysed by vitamin-K-epoxide reductase (warfarin-sensitive): Vkor.
Dihydrofolate <=> Folate. Dihydrofolate + NAD+ <=> Folate + NADH + H+ (R02235, EC 1.5.1.3). Catalysed by dihydrofolate reductase: Dhfr.
Folate => Tetrahydrofolate. Tetrahydrofolate + 2 NAD+ <=> Folate + 2 NADH + 2 H+ (R00937, EC 1.5.1.3). Catalysed by dihydrofolate reductase: Dhfr.
Tetrahydrofolate <=> THF-L-glutamate. ATP + Tetrahydrofolate + L-Glutamate <=> ADP + Orthophosphate + THF-L-glutamate (R00942, EC 6.3.2.17). Catalysed by folylpolyglutamate synthase: Fpgs1.
Folate => Tetrahydrofolate. Tetrahydrofolate + 2 NADP+ <=> Folate + 2 NADPH + 2 H+ (R00940, EC 1.5.1.3). Catalysed by dihydrofolate reductase: Dhfr.
Dihydrofolate <=> Folate. Dihydrofolate + NADP+ <=> Folate + NADPH + H+ (R02236, EC 1.5.1.3). Catalysed by dihydrofolate reductase: Dhfr.
Enzyme N6-(dihydrolipoyl)lysine <=> Enzyme N6-(lipoyl)lysine. Enzyme N6-(dihydrolipoyl)lysine + NAD+ <=> Enzyme N6-(lipoyl)lysine + NADH + H+ (R07618, EC 1.8.1.4). Catalysed by dihydrolipoyl dehydrogenase: 105558479, 105563690.
Pyridoxal <=> Pyridoxal phosphate. Pyridoxal phosphate + H2O <=> Pyridoxal + Orthophosphate (R00173, EC 3.1.3.74). Catalysed by pyridoxal phosphate phosphatase PHOSPHO2: 105562624.
Pyridoxal <=> Pyridoxal phosphate. ATP + Pyridoxal <=> ADP + Pyridoxal phosphate (R00174, EC 2.7.1.35). Catalysed by pyridoxine kinase: Pdxk (105564877).
L-Methionine => S-Adenosyl-L-methionine. Orthophosphate + Diphosphate + S-Adenosyl-L-methionine <=> ATP + L-Methionine + H2O (R00177, EC 2.5.1.6). Catalysed by S-adenosylmethionine synthetase: Sam-S (105569883).
Nicotinate => Nicotinate D-ribonucleotide. Nicotinate D-ribonucleotide + Diphosphate + ADP + Orthophosphate <=> Nicotinate + 5-Phospho-alpha-D-ribose 1-diphosphate + ATP + H2O + H+ (R01724, EC 6.3.4.21). Catalysed by nicotinate phosphoribosyltransferase: Naprt (105559162).
Cob(I)alamin => Cobamide coenzyme. ATP + Cob(I)alamin <=> Triphosphate + Cobamide coenzyme (R01492, EC 2.5.1.17). Catalysed by cob(I)alamin adenosyltransferase: 105562451.
Pyridoxine <=> Pyridoxine phosphate. ATP + Pyridoxine <=> ADP + Pyridoxine phosphate (R01909, EC 2.7.1.35). Catalysed by pyridoxine kinase: Pdxk.
Pyridoxine <=> Pyridoxine phosphate. Pyridoxine + Orthophosphate <=> Pyridoxine phosphate + H2O (R01911, EC 3.1.3.74). Catalysed by pyridoxal phosphate phosphatase PHOSPHO2: 105562624.
3-(4-Hydroxyphenyl)pyruvate => Homogentisate. 3-(4-Hydroxyphenyl)pyruvate + Oxygen <=> Homogentisate + CO2 (R02521, EC 1.13.11.27). Catalysed by 4-hydroxyphenylpyruvate dioxygenase: Hpd (105561361).
Retinol <=> Retinal. Retinol + NADP+ <=> Retinal + NADPH + H+ (R08379, EC 1.1.1.300). Catalysed by retinol dehydrogenase 13: 105564621.
7,8-Dihydrobiopterin => Tetrahydrobiopterin. Tetrahydrobiopterin + NADP+ <=> 7,8-Dihydrobiopterin + NADPH + H+ (R11765, EC 1.5.1.3). Catalysed by dihydrofolate reductase: Dhfr.
THF-polyglutamate <=> THF-polyglutamate. ATP + THF-polyglutamate(n) + L-Glutamate <=> ADP + Orthophosphate + THF-polyglutamate(n+1) (R04241, EC 6.3.2.17). Catalysed by folylpolyglutamate synthase: Fpgs1.
THF-polyglutamate => Tetrahydrofolate. THF-polyglutamate + (n-1) H2O <=> Tetrahydrofolate + (n-1) L-Glutamate (R04242, EC 3.4.19.9). Catalysed by gamma-glutamyl hydrolase: 105565622.

Modules complete in this genome
Ubiquinone biosynthesis, eukaryotes, 4-hydroxybenzoate + polyprenyl-PP => ubiquinone (M00128)
Adenine ribonucleotide biosynthesis, IMP => ADP,ATP (M00049)
Pyrimidine ribonucleotide biosynthesis, UMP => UDP/UTP,CDP/CTP (M00052)
C1-unit interconversion, eukaryotes (M00141)
Glutathione biosynthesis, glutamate => glutathione (M00118)
Coenzyme A biosynthesis, pantothenate => CoA (M00120)
Tetrahydrobiopterin biosynthesis, GTP => BH4 (M00842)
Lipoic acid biosynthesis, eukaryotes, octanoyl-ACP => dihydrolipoyl-H (M00882)
Lipoic acid biosynthesis, animals and bacteria, octanoyl-ACP => dihydrolipoyl-H => dihydrolipoyl-E2 (M00883)
Molybdenum cofactor biosynthesis, GTP => molybdenum cofactor (M00880)
